Pentose phosphate pathway in Metamycoplasma hominis ATCC 27545
Subsystem of 1267000.5 (emmamglass/PATHGENN), a genome-scale metabolic model of Metamycoplasma hominis ATCC 27545. It holds 10 reactions and 8 genes.
The model file names no subsystems; reactions are grouped by the subsystem or pathway that their identifiers have in BiGG, VMH, KEGG or MetaCyc, so a group may be only a fragment of its pathway.
The model names genes by KEGG entries, such as mhyv:MHSN_01570. These are probably homologs, not this organism's own genes.

1. Phosphoglucomutase, EC 5.4.2.2, 5.4.2.7
   Ribose 1-phosphate <=> alpha-D-Ribose 5-phosphate  (cytosol)
   Genes: mhyv:MHSN_01570 or mho:MHO_4170

2. Transketolase, EC 2.2.1.1
   D-Xylulose5-phosphate + alpha-D-Ribose 5-phosphate <=> Glyceraldehyde3-phosphate + Sedoheptulose7-phosphate  (cytosol)
   Genes: mhom:MLBD4_01000

3. D-Fructose 6-phosphate:D-glyceraldehyde-3-phosphate glycolaldehyde transferase, EC 2.2.1.1
   D-Xylulose5-phosphate + D-Erythrose4-phosphate <=> 6-O-phosphonato-beta-D-fructofuranose + Glyceraldehyde3-phosphate  (cytosol)
   Genes: mhom:MLBD4_01000

4. 2-Deoxy-D-Ribose-5-Phosphate Acetaldehyde-Lyase (D-Glyceraldehyde-3-Phosphate-Forming), EC 4.1.2.4
   deoxyribose-5-phosphate <=> Acetaldehyde + Glyceraldehyde3-phosphate  (cytosol)
   Genes: mhom:MLBD4_01970

5. Transaldolase, EC 2.2.1.2
   Glyceraldehyde3-phosphate + Sedoheptulose7-phosphate => D-fructose-6-phosphate + D-Erythrose4-phosphate  (cytosol)

6. 5-phosphoribose isomerase, EC 5.3.1.6
   ribose-5-phosphate <=> D-Ribulose5-phosphate  (cytosol)
   Genes: mho:MHO_3880

7. Erythrose-4-Phosphate Epimerase, EC 5.1.3.1
   D-Ribulose5-phosphate <=> D-Xylulose5-phosphate  (cytosol)
   Genes: mhom:MLBD4_02855

8. D-Xylulose 5-Phosphate D-Glyceraldehyde-3-Phosphate-Lyase (Adding Phosphate; Acetyl-Phosphate-Forming), EC 4.1.2.22, 4.1.2.9
   Phosphate + D-Xylulose5-phosphate => H2O + Glyceraldehyde3-phosphate + Acetylphosphate  (cytosol)
   Genes: mhom:MLBD4_01760

9. 2-Deoxy-D-ribose 1-phosphate 1,5-phosphomutase, EC 5.4.2.7
   deoxyribose-1-phosphate <=> deoxyribose-5-phosphate  (cytosol)
   Genes: mho:MHO_4170

10. 5-phosphoribose pyrophosphorylase, EC 2.7.6.1
   ATP + ribose-5-phosphate <=> AMP + H+ + PRPP  (cytosol)
   Genes: mhom:MLBD4_02095